A KEGG organism pathway
Organism: Streptococcus anginosus C1051 (Prokaryotes > Bacteria > Bacilli > Streptococcus)
The steps and any description are KEGG's general ones. This genome's genes are matched to them by orthology.

## Reaction sequence 1
Step 1: Oxaloacetate + Acetyl-CoA <=> Citrate. Citrate + CoA <=> Acetyl-CoA + H2O + Oxaloacetate (R00351, EC 2.3.3.1, 2.3.3.5). Catalysed by citrate synthase: citZ (SAIN_0529).
Step 2: Citrate <=> Isocitrate. Citrate <=> cis-Aconitate + H2O (R01325, EC 4.2.1.3). Catalysed by aconitate hydratase: acnA (SAIN_0528). Then: Isocitrate <=> cis-Aconitate + H2O (R01900, EC 4.2.1.3). Catalysed by aconitate hydratase: acnA. Alternatively: Citrate <=> Isocitrate (R01324, EC 4.2.1.3). Catalysed by aconitate hydratase: acnA.
Step 3: Isocitrate => 2-Oxoglutarate. Isocitrate + NADP+ <=> Oxalosuccinate + NADPH + H+ (R01899, EC 1.1.1.42). Catalysed by isocitrate dehydrogenase: icd (SAIN_0530). Then: Oxalosuccinate <=> 2-Oxoglutarate + CO2 (R00268, EC 1.1.1.42). Catalysed by isocitrate dehydrogenase: icd. Alternatively: Isocitrate + NADP+ <=> 2-Oxoglutarate + CO2 + NADPH + H+ (R00267, EC 1.1.1.42). Catalysed by isocitrate dehydrogenase: icd.

## Reaction sequence 2
Step 1: Pyruvate + Thiamin diphosphate => 2-(alpha-Hydroxyethyl)thiamine diphosphate. Pyruvate + Thiamin diphosphate <=> 2-(alpha-Hydroxyethyl)thiamine diphosphate + CO2 (R00014, EC 1.2.4.1). Catalysed by pyruvate dehydrogenase E1 component subunit alpha: acoA (SAIN_0951); pyruvate dehydrogenase E1 component subunit beta: acoB (SAIN_0950).
Step 2: 2-(alpha-Hydroxyethyl)thiamine diphosphate + Enzyme N6-(lipoyl)lysine <=> [Dihydrolipoyllysine-residue acetyltransferase] S-acetyldihydrolipoyllysine + Thiamin diphosphate (R03270, EC 1.2.4.1). Catalysed by pyruvate dehydrogenase E1 component subunit alpha: acoA; pyruvate dehydrogenase E1 component subunit beta: acoB.
Step 3: [Dihydrolipoyllysine-residue acetyltransferase] S-acetyldihydrolipoyllysine <=> Acetyl-CoA + Enzyme N6-(dihydrolipoyl)lysine. Acetyl-CoA + Enzyme N6-(dihydrolipoyl)lysine <=> CoA + [Dihydrolipoyllysine-residue acetyltransferase] S-acetyldihydrolipoyllysine (R02569, EC 2.3.1.12). Catalysed by pyruvate dehydrogenase E2 component (dihydrolipoyllysine-residue acetyltransferase): acoC (SAIN_0949).
* Alternative to steps 1-3: Pyruvate => Acetyl-CoA. Pyruvate + CoA + NAD+ <=> Acetyl-CoA + CO2 + NADH + H+ (R00209, EC 1.2.1.104). Catalysed by pyruvate dehydrogenase E1 component subunit alpha: acoA; pyruvate dehydrogenase E1 component subunit beta: acoB; dihydrolipoyl dehydrogenase: acoL (SAIN_0948); pyruvate dehydrogenase E2 component (dihydrolipoyllysine-residue acetyltransferase): acoC.
Step 4: Enzyme N6-(dihydrolipoyl)lysine <=> Enzyme N6-(lipoyl)lysine. Enzyme N6-(dihydrolipoyl)lysine + NAD+ <=> Enzyme N6-(lipoyl)lysine + NADH + H+ (R07618, EC 1.8.1.4). Catalysed by dihydrolipoyl dehydrogenase: acoL.

## Further reactions
* Oxaloacetate => Phosphoenolpyruvate. ATP + Oxaloacetate <=> ADP + Phosphoenolpyruvate + CO2 (R00341, EC 4.1.1.49). Catalysed by phosphoenolpyruvate carboxykinase (ATP): pckA (SAIN_0452).

## Compounds on the reference map, across all species
Pyruvate; Acetyl-CoA; 2-Oxoglutarate; Oxaloacetate; Succinate; Thiamin diphosphate; Phosphoenolpyruvate; Succinyl-CoA; Fumarate; (S)-Malate; Citrate; Isocitrate; cis-Aconitate; 2-(alpha-Hydroxyethyl)thiamine diphosphate; Oxalosuccinate; 3-Carboxy-1-hydroxypropyl-ThPP; Enzyme N6-(lipoyl)lysine; Enzyme N6-(dihydrolipoyl)lysine; [Dihydrolipoyllysine-residue succinyltransferase] S-succinyldihydrolipoyllysine; [Dihydrolipoyllysine-residue acetyltransferase] S-acetyldihydrolipoyllysine

The pathway described above: Citrate cycle (TCA cycle) - Streptococcus anginosus C1051
KEGG pathway sang00020
Class: Metabolism > Carbohydrate metabolism

The citrate cycle (TCA cycle, Krebs cycle) is an important aerobic pathway for the final steps of the oxidation of carbohydrates and fatty acids. The cycle starts with acetyl-CoA, the activated form of acetate, derived from glycolysis and pyruvate oxidation for carbohydrates and from beta oxidation of fatty acids. The two-carbon acetyl group in acetyl-CoA is transferred to the four-carbon compound of oxaloacetate to form the six-carbon compound of citrate. In a series of reactions two carbons in citrate are oxidized to CO2 and the reaction pathway supplies NADH for use in the oxidative phosphorylation and other metabolic processes. The pathway also supplies important precursor metabolites including 2-oxoglutarate. At the end of the cycle the remaining four-carbon part is transformed back to oxaloacetate. According to the genome sequence data, many organisms seem to lack genes for the full cycle, but contain genes for specific segments.

## Modules complete in this genome
* Citrate cycle, first carbon oxidation, oxaloacetate => 2-oxoglutarate (M00010)
* Gluconeogenesis, oxaloacetate => fructose-6P (M00003)
* Pyruvate oxidation, pyruvate => acetyl-CoA (M00307)

## Related pathways
* Glycolysis / Gluconeogenesis; Fatty acid biosynthesis; Fatty acid degradation; Oxidative phosphorylation; Arginine biosynthesis; Alanine, aspartate and glutamate metabolism; Valine, leucine and isoleucine degradation; D-Amino acid metabolism; Glyoxylate and dicarboxylate metabolism
